Glyoxylate and dicarboxylate metabolism in Neisseria gonorrhoeae FA 1090
Subsystem of 242231.10 (emmamglass/PATHGENN), a genome-scale metabolic model of Neisseria gonorrhoeae FA 1090. It holds 8 reactions and 19 genes.
The model file names no subsystems; reactions are grouped by the subsystem or pathway that their identifiers have in BiGG, VMH, KEGG or MetaCyc, so a group may be only a fragment of its pathway.
Identifiers like ngo:NGO0073 are KEGG genes, often of other species, which seem to stand in for this genome's matching genes.

- 2-Phosphoglycolate + H2O → Phosphate + Glycolate in the cytosol. Phosphoglycolate Phosphatase, Glyoxysomal (EC 3.1.3.18), encoded by ngo:NGO0073 or ngo:NGO1052 or lus:E5843_13070 or mico:GDR74_02335.
- Glycolate + NAD ⇌ Glyoxalate + NADH + H+ in the cytosol. Glycolate dehydrogenase (NAD) (EC 1.1.1.26, 1.1.1.29, 1.1.99.14), encoded by ngk:NGK_2190.
- 4-Hydroxy-2-oxoglutarate ⇌ Pyruvate + Glyoxalate in the cytosol. 2-Keto-4-Hydroxyglutaric Aldolase (EC 4.1.3.16, 4.1.3.42), encoded by ngo:NGO0713.
- O2 + Glycolate → H2O2 + Glyoxalate in the cytosol. (S)-2-Hydroxy-Acid Oxidase (EC 1.1.3.15), encoded by tcm:HL41_07295 or hyo:NNO_0313.
- Tetrahydrofolate + NAD + Glycine ⇌ 5-10-Methylenetetrahydrofolate + NADH + CO2 + NH3 in the cytosol. Aminomethyltransferase (EC 1.4.4.2, 1.8.1.4, 2.1.2.10), encoded by nmq:NMBM04240196_1205 or ngo:NGO1406 or ngo:NGO1404 or ngk:NGK_0874 or ngo:NGO1325 or age:AA314_08926 or ngo:NGO0562.
- Glycolaldehyde + H2O + NAD → NADH + 2 H+ + Glycolate in the cytosol. Glycolaldehyde Dehydrogenase (EC 1.2.1.21), encoded by ngk:NGK_2585 or nmm:NMBM01240149_0219.
- NAD + Formate → NADH + CO2 in the cytosol. Nad+ Oxidoreductase (EC 1.17.1.9, 1.2.1.2), encoded by colw:A3Q33_18170.
- 2 H2O2 → 2 H2O + O2 in the cytosol. CAT (EC 1.11.1.21, 1.11.1.6), encoded by ngo:NGO1767.